Pathway: Methane metabolism - Salmonella enterica subsp. enterica serovar Gallinarum 287/91
KEGG pathway seg00680
Organism: Salmonella enterica subsp. enterica serovar Gallinarum 287/91 (Prokaryotes > Bacteria > Enterobacteria > Salmonella)
The steps and any description are KEGG's general ones. This genome's genes are matched to them by orthology.
Class: Metabolism > Energy metabolism

Methane is metabolized principally by methanotrophs and methanogens in the global carbon cycle. Methanotrophs consume methane as the only source of carbon, while methanogens produce methane as a metabolic byproduct. Methylotrophs, which are microorganisms that can obtain energy for growth by oxidizing one-carbon compounds, such as methanol and methane, are situated between methanotrophs and methanogens. Methanogens can obtain energy for growth by converting a limited number of substrates to methane under anaerobic conditions. Three types of methanogenic pathways are known: CO2 to methane, methanol to methane, and acetate to methane. Methanogens use 2-mercaptoethanesulfonate (CoM; coenzyme M) as the terminal methyl carrier in methanogenesis and have four enzymes for CoM biosynthesis. Coenzyme B-Coenzyme M heterodisulfide reductase (Hdr), requiring for the final reaction steps of methanogenic pathway, is divided into two types: cytoplasmic HdrABC in most methanogens and membrane-bound HdrED in Methanosarcina species. In methanotrophs and methyltrophs methane is oxidized to form formaldehyde, which is at the diverging point for further oxidation to CO2 for energy source and assimilation for biosynthesis. There are three pathways that convert formaldehyde to C2 or C3 compounds: serine pathway, ribulose monophosphate pathway, and xylulose monophosphate pathway. The first two pathways are found in prokaryotes and the third is found in yeast. As a special case of methylotrophs, various amines can be used as carbon sources in trimethylamine metabolism.

## Serine biosynthesis, glycerate-3P => serine (module M00020, complete in this genome)
1. 3-Phospho-D-glycerate => 3-Phosphonooxypyruvate. 3-Phospho-D-glycerate + NAD+ <=> 3-Phosphonooxypyruvate + NADH + H+ (R01513, EC 1.1.1.95). Catalysed by D-3-phosphoglycerate dehydrogenase / 2-oxoglutarate reductase: serA (SG2957).
2. 3-Phosphonooxypyruvate => O-Phospho-L-serine. O-Phospho-L-serine + 2-Oxoglutarate <=> 3-Phosphonooxypyruvate + L-Glutamate (R04173, EC 2.6.1.52). Catalysed by phosphoserine aminotransferase: serC (SG0919).
3. O-Phospho-L-serine => L-Serine. O-Phospho-L-serine + H2O <=> L-Serine + Orthophosphate (R00582, EC 3.1.3.3). Catalysed by phosphoserine phosphatase: serB (SG4400).

## Formaldehyde assimilation, xylulose monophosphate pathway (module M00344, partly present)
1. Formaldehyde => Glycerone. Reaction R01440. No gene is listed for this step.
2. Glycerone => Glycerone phosphate. Reaction R01011. No gene is listed for this step.
3. Glycerone phosphate <=> D-Fructose 1,6-bisphosphate. D-Fructose 1,6-bisphosphate <=> Glycerone phosphate + D-Glyceraldehyde 3-phosphate (R01068, EC 4.1.2.13). Catalysed by fructose-bisphosphate aldolase, class II: fba (SG2963); fructose-bisphosphate aldolase, class I: fbaB (SG2174).
4. D-Fructose 1,6-bisphosphate => D-Fructose 6-phosphate. D-Fructose 1,6-bisphosphate + H2O <=> D-Fructose 6-phosphate + Orthophosphate (R00762, EC 3.1.3.11). Catalysed by fructose-1,6-bisphosphatase II: glpX (SG3335); fructose-1,6-bisphosphatase I: fbp (SG4260).

## Further reactions
Glycine => L-Serine. 5,10-Methylenetetrahydrofolate + Glycine + H2O <=> Tetrahydrofolate + L-Serine (R00945, EC 2.1.2.1). Catalysed by glycine hydroxymethyltransferase: glyA (SG2592), SG3314.
2-Phospho-D-glycerate <=> Phosphoenolpyruvate. 2-Phospho-D-glycerate <=> Phosphoenolpyruvate + H2O (R00658, EC 4.2.1.11). Catalysed by enolase 1/2/3: eno (SG2856).
Phosphoenolpyruvate => Oxaloacetate. Orthophosphate + Oxaloacetate <=> H2O + Phosphoenolpyruvate + CO2 (R00345, EC 4.1.1.31). Catalysed by phosphoenolpyruvate carboxylase: ppc (SG3296).
Oxaloacetate => (S)-Malate. (S)-Malate + NAD+ <=> Oxaloacetate + NADH + H+ (R00342, EC 1.1.1.37). Catalysed by malate dehydrogenase: mdh (SG3249).
Acetate <=> Acetyl phosphate. ATP + Acetate <=> ADP + Acetyl phosphate (R00315, EC 2.7.2.1). Catalysed by acetate kinase: ackA (SG2366).
Acetyl phosphate <=> Acetyl-CoA. Acetyl-CoA + Orthophosphate <=> CoA + Acetyl phosphate (R00230, EC 2.3.1.8). Catalysed by phosphate acetyltransferase: pta (SG2367).
Acetate <=> Acetyl-CoA. ATP + Acetate + CoA <=> AMP + Diphosphate + Acetyl-CoA (R00235, EC 6.2.1.1). Catalysed by acetyl-CoA synthetase: acs (SG4119).
(2R)-3-Sulfolactate => 3-Sulfopyruvate. (2R)-3-Sulfolactate + NAD+ <=> 3-Sulfopyruvate + NADH + H+ (R07136, EC 1.1.1.37). Catalysed by malate dehydrogenase: mdh.
D-Fructose 6-phosphate => D-Fructose 1,6-bisphosphate. ATP + D-Fructose 6-phosphate <=> ADP + D-Fructose 1,6-bisphosphate (R00756, EC 2.7.1.11). Catalysed by 6-phosphofructokinase 1: pfkA (SG3359); 6-phosphofructokinase 2: pfkB (SG1790).
L-Serine => 5,10-Methylenetetrahydromethanopterin. L-Serine + 5,6,7,8-Tetrahydromethanopterin <=> 5,10-Methylenetetrahydromethanopterin + Glycine + H2O (R09099, EC 2.1.2.1). Catalysed by glycine hydroxymethyltransferase: glyA, SG3314.
2-Phospho-D-glycerate <=> 3-Phospho-D-glycerate (R01518, EC 5.4.2.11, 5.4.2.12). Catalysed by 2,3-bisphosphoglycerate-dependent phosphoglycerate mutase: gpmA (SG0750); 2,3-bisphosphoglycerate-independent phosphoglycerate mutase: pmgI (SG3727); 2,3-bisphosphoglycerate-dependent phosphoglycerate mutase: gpmB (SG4407).
Formate => CO2. Formate + NAD+ <=> H+ + CO2 + NADH (R00519, EC 1.17.1.9). Catalysed by formate dehydrogenase major subunit: fdoG (SG3387); formate dehydrogenase iron-sulfur subunit: fdoH (SG3388); formate dehydrogenase subunit gamma: fdoI (SG3389).
CO2 => Formate. CO2 + Hydrogen <=> Formate (R12754, EC 1.17.98.5). Catalysed by formate dehydrogenase (hydrogenase) / hydrogen-dependent carbon dioxide reductase: fdhF (SG4130).
Pyruvate => Phosphoenolpyruvate. ATP + Pyruvate + H2O <=> AMP + Phosphoenolpyruvate + Orthophosphate (R00199, EC 2.7.9.2). Catalysed by pyruvate, water dikinase: pps (SG1767).
S-(Hydroxymethyl)glutathione => S-Formylglutathione. S-(Hydroxymethyl)glutathione + NAD+ <=> S-Formylglutathione + NADH + H+ (R06983, EC 1.1.1.284). Catalysed by S-(hydroxymethyl)glutathione dehydrogenase / alcohol dehydrogenase: SG1492.
S-Formylglutathione => Formate. S-Formylglutathione + H2O <=> Formate + Glutathione (R00527, EC 3.1.2.12). Catalysed by S-formylglutathione hydrolase: yeiG (SG2231).
Trimethylamine N-oxide => Trimethylamine. Trimethylamine + 2 Ferricytochrome c + H2O <=> Trimethylamine N-oxide + 2 Ferrocytochrome c + 2 H+ (R02560, EC 1.7.2.3). Catalysed by trimethylamine-N-oxide reductase (cytochrome c): torA (SG3611).

## Other genes on the map
torC (SG3610): cytochrome c-type protein [K03532]
torD (SG3612): TorD protein [K03533]

## Modules complete in this genome
Serine biosynthesis, glycerate-3P => serine (M00020)
